iCN718 strain model 470.2931: Glycerophospholipid metabolism
Organism: Acinetobacter baumannii strain 470.2931
24 reactions and 29 genes.

1. Glycerophosphodiester phosphodiesterase (Glycerophosphocholine) (GPDDA1), EC 3.1.4.2, 3.1.4.46
   Sn-Glycero-3-phosphocholine + H2O -> Choline C5H14NO + Glycerol 3-phosphate + H+  (cytosol)
   Genes: ABAYE0604 or ABAYE0826

2. Glycerol-3-phosphate dehydrogenase (NADP) (G3PD2), EC 1.1.1.94
   Glycerol 3-phosphate + Nicotinamide adenine dinucleotide phosphate -> Dihydroxyacetone phosphate + H+ + Nicotinamide adenine dinucleotide phosphate - reduced  (cytosol)
   Genes: ABAYE1223

3. Glycerol-3-phosphate dehydrogenase (menaquinone-8) (G3PD6)
   Glycerol 3-phosphate + Menaquinone 8 <-> Dihydroxyacetone phosphate + Menaquinol 8  (cytosol)
   Genes: ABAYE0817

4. Glycerol 3 phosphate dehydrogenase  menaquinone 7 (G3PD4)
   Glycerol 3-phosphate + Menaquinone 7 C46H64O2 <-> Dihydroxyacetone phosphate + Menaquinol 7 C46H66O2  (cytosol)
   Genes: ABAYE0817

5. Glycerol 3 phosphate dehydrogenase  NAD (G3PD1ir), EC 1.1.1.8, 1.1.1.94
   Dihydroxyacetone phosphate + H+ + Nicotinamide adenine dinucleotide - reduced -> Glycerol 3-phosphate + Nicotinamide adenine dinucleotide  (cytosol)
   Genes: ABAYE1223

6. Glycerol-3-phosphate dehydrogenase (ubiquinone-8) (G3PD5)
   Glycerol 3-phosphate + Ubiquinone-8 -> Dihydroxyacetone phosphate + Ubiquinol-8  (cytosol)
   Genes: ABAYE0817

7. Phosphatidylglycerol synthase (n-C16:0) (PGSA160), EC 2.7.8.5
   CDP-1,2-dihexadecanoylglycerol + Glycerol 3-phosphate <-> CMP C9H12N3O8P + H+ + Phosphatidylglycerophosphate (dihexadecanoyl, n-C16:0)  (cytosol)
   Genes: ABAYE3463

8. Phosphatidylserine syntase (n-C16:0) (PSSA160), EC 2.7.8.8
   CDP-1,2-dihexadecanoylglycerol + L-Serine <-> CMP C9H12N3O8P + H+ + Phosphatidylserine (dihexadecanoyl, n-C16:0)  (cytosol)
   Genes: ABAYE0470

9. CLS
   CDP-1,2-dihexadecanoylglycerol + Phosphatidylglycerol (dihexadecanoyl, n-C16:0) <-> Cardiolipin (tetrahexadecanoyl, n-C16:0) + CMP C9H12N3O8P  (cytosol)

10. Phosphatidylserine decarboxylase (n-C16:0) (PSD160), EC 4.1.1.65
   H+ + Phosphatidylserine (dihexadecanoyl, n-C16:0) -> CO2 + Phosphatidylethanolamine (dihexadecanoyl, n-C16:0)  (cytosol)
   Genes: ABAYE0104

11. PEPHL
   Phosphatidylethanolamine (dihexadecanoyl, n-C16:0) <-> 2-Acyl-sn-glycero-3-phosphoethanolamine (n-C16:0) + 0.041 Beta hydroxy dodecanoic acid + 0.015 Decanoic acid + 0.048 Dodecanoic acid + 0.017 Heptadecanoic acid + 0.016 Heptadecenoic acid + 0.281 Hexadecanoic acid + 0.192 Hexadecenoic acid + 0.008 Octadecanoic acid + 0.375 Octadecenoic acid + 0.003 Pentadecanoic acid + 0.003 Tetradecanoic acid  (cytosol)
   Genes: ABAYE1646

12. G3POACTF
   0.041 Beta hydroxy dodecanoic acid + 0.015 Decanoyl acyl carrier protein + 0.048 Dodecanoyl-ACP + Glycerol 3-phosphate + 0.017 Heptadecanoyl-ACP + 0.016 Heptadecenoyl-ACP + 0.281 Hexanoyl acyl carrier protein + 0.192 Hexadecenoyl-ACP + 0.008 Octanoyl acyl carrier protein + 0.375 Octadecenoyl-ACP + 0.003 Pentadecanoyl-ACP + 0.003 Tetradecanoyl-ACP <-> 0.958 Acyl carrier protein + 1-acyl-sn-glycerol 3-phosphate  (cytosol)
   Genes: ABAYE0397

13. AGLPACTF
   1-acyl-sn-glycerol 3-phosphate + 0.041 Beta hydroxy dodecanoic acid + 0.015 Decanoyl acyl carrier protein + 0.048 Dodecanoyl-ACP + 0.017 Heptadecanoyl-ACP + 0.016 Heptadecenoyl-ACP + 0.281 Hexanoyl acyl carrier protein + 0.192 Hexadecenoyl-ACP + 0.008 Octanoyl acyl carrier protein + 0.375 Octadecenoyl-ACP + 0.003 Pentadecanoyl-ACP + 0.003 Tetradecanoyl-ACP <-> 0.958 Acyl carrier protein + 0.958 1,2-dihexadecanoyl-sn-glycerol 3-phosphate  (cytosol)
   Genes: ABAYE0497

14. CDP-diacylglycerol synthetase (n-C16:0) (DASYN160), EC 2.7.7.41
   CTP C9H12N3O14P3 + H+ + 1,2-dihexadecanoyl-sn-glycerol 3-phosphate <-> CDP-1,2-dihexadecanoylglycerol + Diphosphate  (cytosol)
   Genes: ABAYE1580

15. PLCE
   Phosphatidylethanolamine (dihexadecanoyl, n-C16:0) <-> 1,2-Diacyl-sn-glycerol (dihexadecanoyl, n-C16:0) + Ethanolamine phosphate  (cytosol)
   Genes: ABAYE1520 or ABAYE3825

16. Diacylglycerol kinase (n-C16:0) (DAGK160), EC 2.7.1.107
   1,2-Diacyl-sn-glycerol (dihexadecanoyl, n-C16:0) + ATP C10H12N5O13P3 -> ADP C10H12N5O10P2 + H+ + 1,2-dihexadecanoyl-sn-glycerol 3-phosphate  (cytosol)
   Genes: ABAYE0824

17. PLCC
   Phosphatidylcholine(16:0/16:0) <-> 1,2-Diacyl-sn-glycerol (dihexadecanoyl, n-C16:0) + Choline phosphate  (cytosol)
   Genes: ABAYE1520 or ABAYE3825

18. PLCG
   Phosphatidylglycerol (dihexadecanoyl, n-C16:0) <-> 1,2-Diacyl-sn-glycerol (dihexadecanoyl, n-C16:0) + Glycerol 3-phosphate  (cytosol)
   Genes: ABAYE1520 or ABAYE3825

19. ACTF
   Acetyl-CoA + Glycerol 3-phosphate -> 2-acyl-sn-glycerol 3-phosphate + Coenzyme A  (cytosol)
   Genes: ABAYE0497 or ABAYE0625 or ABAYE1513 or ABAYE1675 or ABAYE1715 or ABAYE2153 or ABAYE2367 or ABAYE2457 or ABAYE2483 or ABAYE3572 or ABAYE3588 or ABAYE3697

20. PSPHL
   Phosphatidylserine (dihexadecanoyl, n-C16:0) -> 2-acyl-sn-glycero-3-phosphoserine + 0.041 Beta hydroxy dodecanoic acid + 0.015 Decanoic acid + 0.048 Dodecanoic acid + 0.017 Heptadecanoic acid + 0.016 Heptadecenoic acid + 0.281 Hexadecanoic acid + 0.192 Hexadecenoic acid + 0.008 Octadecanoic acid + 0.375 Octadecenoic acid + 0.003 Pentadecanoic acid + 0.003 Tetradecanoic acid  (cytosol)
   Genes: ABAYE1646

21. Phosphatidylglycerol phosphate phosphatase (n-C16:0) (PGPP160), EC 3.1.3.27
   H2O + Phosphatidylglycerophosphate (dihexadecanoyl, n-C16:0) -> Phosphatidylglycerol (dihexadecanoyl, n-C16:0) + Phosphate  (cytosol)
   Genes: ABAYE0749 or ABAYE3269

22. Glycerophosphodiester phosphodiesterase (Glycerophosphoethanolamine) (GPDDA2), EC 3.1.4.2, 3.1.4.46
   Sn-Glycero-3-phosphoethanolamine + H2O -> Ethanolamine + Glycerol 3-phosphate + H+  (cytosol)
   Genes: ABAYE0604 or ABAYE0826

23. Ethanolamine ammonia-lyase (ETHAAL), EC 4.3.1.7
   Ethanolamine -> Acetaldehyde + Ammonium  (cytosol)
   Genes: ABAYE1457 and ABAYE1458

24. PCPHL
   Phosphatidylcholine(16:0/16:0) -> 2-acyl-sn-glycero-3-phosphatidylcholine + 0.041 Beta hydroxy dodecanoic acid + 0.015 Decanoic acid + 0.048 Dodecanoic acid + 0.017 Heptadecanoic acid + 0.016 Heptadecenoic acid + 0.281 Hexadecanoic acid + 0.192 Hexadecenoic acid + 0.008 Octadecanoic acid + 0.375 Octadecenoic acid + 0.003 Pentadecanoic acid + 0.003 Tetradecanoic acid  (cytosol)
   Genes: ABAYE1646